. (ModelSEED/MicrobiomeNotebooks): Fructose and mannose metabolism
Organism: Streptococcus thermophilus
3 reactions and 4 genes.
The model file names no subsystems; reactions are grouped by the subsystem or pathway that their identifiers have in BiGG, VMH, KEGG or MetaCyc, so a group may be only a fragment of its pathway.

1. Protein-N(pai)-phosphohistidine:sugar N(pai)-phosphotransferase, EC 2.7.1.69
   L-Sorbose + Protein N-pros-phosphohistidine ⇌ L-Sorbose 1P + Protein histidine  (cytosol)
   Genes: KJODLM_02185

2. ATP:D-fructose-1-phosphate 6-phosphotransferase, EC 2.7.1.56
   ATP + D-fructose-1-phosphate → ADP + H+ + D-fructose-1,6-bisphosphate  (cytosol)
   Genes: KJODLM_02570 or KJODLM_08305

3. D-Fructose 1-phosphate D-glyceraldehyde-3-phosphate-lyase, EC 4.1.2.13
   D-fructose-1-phosphate ⇌ Glycerone-phosphate + D-Glyceraldehyde  (cytosol)
   Genes: KJODLM_11205

Genes: KJODLM_02185, KJODLM_02570, KJODLM_08305, KJODLM_11205